Pentose phosphate pathway in Escherichia coli str. K-12 substr. MG1655
Subsystem of KBase model GCF_000005845.2, a genome-scale metabolic model of Escherichia coli str. K-12 substr. MG1655. It holds 17 reactions and 21 genes.
The model file names no subsystems; reactions are grouped by the subsystem or pathway that their identifiers have in BiGG, VMH, KEGG or MetaCyc, so a group may be only a fragment of its pathway.

1. ATP:D-ribose 5-phosphotransferase, EC 2.7.1.15
   ATP + D-Ribose ⇌ ADP + H+ + ribose-5-phosphate  (cytosol)
   Genes: rbsK [b3752]

2. D-ribose-5-phosphate aldose-ketose-isomerase, EC 5.3.1.6
   ribose-5-phosphate ⇌ D-Ribulose5-phosphate  (cytosol)
   Genes: rpiA [b2914] or rpiB [b4090]

3. D-Ribulose-5-phosphate 3-epimerase, EC 5.1.3.1
   D-Ribulose5-phosphate ⇌ D-Xylulose5-phosphate  (cytosol)
   Genes: rpe [b3386]

4. Sedoheptulose-7-phosphate:D-glyceraldehyde-3-phosphate glycolaldehyde transferase, EC 2.2.1.1
   Glyceraldehyde3-phosphate + Sedoheptulose7-phosphate ⇌ ribose-5-phosphate + D-Xylulose5-phosphate  (cytosol)
   Genes: tktB [b2465] and tktA [b2935]

5. ATP:D-ribose-5-phosphate diphosphotransferase, EC 2.7.6.1
   ATP + ribose-5-phosphate ⇌ AMP + H+ + PRPP  (cytosol)
   Genes: prs [b1207]

6. D-Ribose 1,5-phosphomutase, EC 5.4.2.2, 5.4.2.7
   Ribose 1-phosphate ⇌ ribose-5-phosphate  (cytosol)
   Genes: deoB [b4383]

7. ATP:2-dehydro-3-deoxy-D-gluconate 6-phosphotransferase, EC 2.7.1.178, 2.7.1.45
   ATP + 2-keto-3-deoxygluconate ⇌ ADP + H+ + 2-Keto-3-deoxy-6-phosphogluconate  (cytosol)
   Genes: kdgK [b3526]

8. 2-dehydro-3-deoxy-D-gluconate-6-phosphate D-glyceraldehyde-3-phosphate-lyase, EC 4.1.2.-, 4.1.2.14
   2-Keto-3-deoxy-6-phosphogluconate ⇌ Pyruvate + Glyceraldehyde3-phosphate  (cytosol)
   Genes: eda [b1850]

9. sedoheptulose-7-phosphate:D-glyceraldehyde-3-phosphate glyceronetransferase, EC 2.2.1.2
   Glyceraldehyde3-phosphate + Sedoheptulose7-phosphate ⇌ D-fructose-6-phosphate + D-Erythrose4-phosphate  (cytosol)
   Genes: talA [b2464] and fsaA [b0825] and talB [b0008] and fsaB [b3946]

10. 2-deoxy-D-ribose-5-phosphate acetaldehyde-lyase (D-glyceraldehyde-3-phosphate-forming), EC 4.1.2.4
   deoxyribose-5-phosphate ⇌ Acetaldehyde + Glyceraldehyde3-phosphate  (cytosol)
   Genes: deoC [b4381]

11. 2-Deoxy-D-ribose 1-phosphate 1,5-phosphomutase, EC 5.4.2.7
   deoxyribose-1-phosphate ⇌ deoxyribose-5-phosphate  (cytosol)
   Genes: deoB [b4383]

12. Deoxyribokinase, EC 2.7.1.15
   ADP + H+ + deoxyribose-5-phosphate ⇌ ATP + Thyminose  (cytosol)
   Genes: rbsK [b3752]

13. ATP:D-Gluconate 6-phosphotransferase, EC 2.7.1.12
   ATP + GLCN ⇌ ADP + H+ + 6-Phospho-D-gluconate  (cytosol)
   Genes: idnK [b4268] and gntK [b3437]

14. 6-Phospho-D-gluconate hydro-lyase(2-dehydro-3-deoxy-6-phospho-D-gluconate-forming), EC 4.2.1.12
   6-Phospho-D-gluconate → H2O + 2-Keto-3-deoxy-6-phosphogluconate  (cytosol)
   Genes: edd [b1851]

15. 6-Phospho-D-gluconate:NADP+ 2-oxidoreductase (decarboxylating), EC 1.1.1.351, 1.1.1.44
   NADP + 6-Phospho-D-gluconate → NADPH + CO2 + D-Ribulose5-phosphate  (cytosol)
   Genes: gnd [b2029]

16. beta-D-Glucose-6-phosphate:NADP+ 1-oxoreductase, EC 1.1.1.49
   NADP + beta-D-Glucose 6-phosphate ⇌ NADPH + H+ + 6-phospho-D-glucono-1-5-lactone  (cytosol)
   Genes: zwf [b1852]

17. 6-Phospho-D-glucono-1,5-lactone lactonohydrolase, EC 3.1.1.31
   H2O + 6-phospho-D-glucono-1-5-lactone → H+ + 6-Phospho-D-gluconate  (cytosol)
   Genes: pgl [b0767]